Fatty acid elongation in Corynebacterium diphtheriae (strain CDCE 8392)
Subsystem of Path2Models BMID000000140906, a genome-scale metabolic model of Corynebacterium diphtheriae (strain CDCE 8392). It holds 7 reactions and 6 genes.
The model assigns no subsystems; reactions are grouped by the KEGG pathway of their KEGG reaction, so a group may be only a fragment of its pathway. Arrows are two-way because the pipeline did not curate directions.

- H2O + trans-hex-2-enoyl-CoA <=> (S)-3-hydroxyhexanoyl-CoA in the intracellular. (S)-Hydroxyhexanoyl-CoA hydro-lyase (EC 4.2.1.-, 4.2.1.17, 4.2.1.74), encoded by CDCE8392_0725. KEGG R04749.
- H2O + trans-oct-2-enoyl-CoA <=> (S)-3-hydroxyoctanoyl-CoA in the intracellular. (S)-Hydroxyoctanoyl-CoA hydro-lyase (EC 4.2.1.17, 4.2.1.74), encoded by CDCE8392_0725. KEGG R04746.
- H2O + trans-dec-2-enoyl-CoA <=> (S)-3-hydroxydecanoyl-CoA in the intracellular. (S)-Hydroxydecanoyl-CoA hydro-lyase (EC 4.2.1.17, 4.2.1.74), encoded by CDCE8392_0725 or MetaCyc_GHJP_744_MONOMER or MetaCyc_GHJP_817_MONOMER. KEGG R04744.
- H2O + trans-dodec-2-enoyl-CoA(4-) <=> (S)-3-hydroxylauroyl-CoA in the intracellular. (S)-3-Hydroxydodecanoyl-CoA hydro-lyase (EC 4.2.1.17, 4.2.1.74), encoded by CDCE8392_0725. KEGG R04170.
- H2O + trans-tetradec-2-enoyl-CoA <=> (S)-3-hydroxytetradecanoyl-CoA in the intracellular. (S)-3-Hydroxytetradecanoyl-CoA hydro-lyase (EC 4.2.1.17, 4.2.1.74), encoded by CDCE8392_0725. KEGG R04740.
- H2O + (E)-hexadec-2-enoyl-CoA <=> (S)-3-hydroxypalmitoyl-CoA in the intracellular. (S)-3-Hydroxyhexadecanoyl-CoA hydro-lyase (EC 4.2.1.17, 4.2.1.74), encoded by CDCE8392_0725. KEGG R04738.
- H2O + palmitoyl-CoA <=> H(+) + palmitate + CoA in the intracellular. Palmitoyl-CoA hydrolase (EC 3.1.2.2, 3.1.2.22), encoded by CDCE8392_1278 or CDCE8392_0336 or CDCE8392_0337. KEGG R01274.

Genes: CDCE8392_0725, MetaCyc_GHJP_744_MONOMER, MetaCyc_GHJP_817_MONOMER, CDCE8392_1278, CDCE8392_0336, CDCE8392_0337